Exchange/demand reactions in Homo sapiens
Subsystem of blankName (saracardoso/Metabolic_Models), a genome-scale metabolic model of Homo sapiens. It holds 1497 reactions.

1. Transport of Myo-Inositol 1-Phosphate, Proton Symport
   H+ [extracellular] + inositol-1-phosphate [extracellular] -> H+ [cytosol] + inositol-1-phosphate [cytosol]
   Evidence: PMID 8145081 Closed in the default model.

Boundary reactions, extracellular, both ways: benzo[a]pyrene; naphthalene; aflatoxin B1; trichloroethene; bromobenzene; 7,12-dimethylbenz[a]anthracene; 4-(n-nitrosomethylamino)-1-(3-pyridyl)-1-butanone; 1-nitronaphthalene; 1,1-dichloroethylene; 1,2-dibromoethane; TAG-extraction; propanoate; butyrate; valeric acid; hexanoic acid; heptylic acid; octanoic acid; nonanoic acid; decanoic acid; glucose; linoleate; linolenate; phytanic acid; histidine; isoleucine; leucine; lysine; methionine; phenylalanine; threonine; tryptophan; valine; H2O; O2; LDL remnant; CO2; alanine; asparagine; glutamine; tyrosine; cysteine; arginine; glycine; proline; serine; aspartate; glutamate; Pi; NH3; sulfate; urate; Fe2+; HCO3-; H+; choline; ethanolamine; glycerol; acetate; ornithine; sulfite; methylimidazoleacetic acid; 4-aminobutyrate; dopamine; noradrenaline; 5-hydroxy-L-tryptophan; adrenaline; Fe3+; D-aspartate; D-alanine; ethanol; 5-formyl-THF; H2S; 1-methylnicotinamide; biotin; keratan sulfate I; keratan sulfate I, degradation product 1; keratan sulfate II (core 2-linked); keratan sulfate II (core 4-linked); chondroitin sulfate B - dermatan sulfate (IdoA2S-GalNAc4S) proteoglycan; chondroitin sulfate C (GalNAc6S-GlcA) proteoglycan; chondroitin sulfate D (GlcNAc6S-GlcA2S) proteoglycan; hyaluronate; de-Fuc form of PA6; PA6; n2m2nmasn; sialyl-Tn antigen; disialyl-T antigen; estradiol-17beta 3-glucuronide; sarcosine; acetoacetate; pyruvate; (R)-3-hydroxybutanoate; L-lactate; D-lactate; mannose; xylitol; fructose; galactose; nicotinate; riboflavin; pyridoxine; pantothenate; folate; retinol; nitrite; chloride; alpha-tocopherol; alpha-tocotrienol; gamma-tocopherol; gamma-tocotrienol; ITP; dITP; ascorbate; thiamin; hydrogen-cyanide; homoserine; leukotriene F4; oxalate; lipoic acid; glucosamine; 2-acetyl-1-alkyl-sn-glycero-3-phosphocholine; citrulline; D-xylose; glycophosphatidylinositol-(GPI)-anchored-protein-precursor; 13-cis-retinoyl-glucuronide; 24R,25-dihyoxyvitamin D2; 25-hydroxyvitamin D2; calcidiol; 2-hydroxybutyrate; 2-methylcitrate; 3,4-dihydroxyphenylethyleneglycol; L-dopa; cGMP; L-3-amino-isobutanoate; D-3-amino-isobutanoate; 4-hydroxy-debrisoquine; 4-hydroxyphenylacetate; isocaproic-aldehyde; 4-pyridoxate; 5-alpha-dihydrotestosterone; 5alpha-dihydrotestosterone-glucuronide; 5alpha-dihydrotestosterone-sulfate; pentaglutamyl-folate(DHF); 5-hydroxy-omeprazole; 5-methyl-THF; hexaglutamyl-folate(DHF); heptaglutamyl-folate(DHF); L-arabitol; acetaldehyde; acetone.

Boundary reactions, extracellular, both ways: 3,8-LD1; disialylgalactosylgloboside; adenine; adenosine; ADP; ADP-ribose-2-phosphate; etiocholan-3alpha-ol-17-one 3-glucuronide; AKG; beta-alanine; aldosterone; AMP; androsterone; androsterone-glucuronide; antipyrine; 20alpha-hydroxy-4-pregnen-3-one; aquacob(III)alamin; L-arabinose; bilirubin; cAMP; beta-carotene; (-)-trans-carveol; cys-gly; cholate; glycocholate; taurocholate; glycochenodeoxycholate; taurochenodeoxycholate; cholesterol; citrate; CO; creatine; cytosine; L-carnitine; cortisol; corticosterone; cytidine; deoxycytidine; debrisoquin; deoxyguanosine; dehydroascorbic acid; dehydroepiandrosterone sulfate; dihydrofolate; edaravone; 2,6-dimethylheptanoyl-carnitine; dopamine-3-O-sulfate; deoxyribose; deoxyuridine; aflatoxin B1-exo-8,9-epoxide; estradiol-17beta; 16-glucuronide-estriol; estrone 3-sulfate; formate; fucfucfucgalacglc13galacglcgal14acglcgalgluside heparan sulfate; 6-deoxy-L-galactose; globoside; GD1beta; GDP; betaine; glycerate; GMP; guanosine; GT1a; GSSG; GSH; GTP; H2O2; 4-hydroxy-17beta-estradiol; hypoxanthine; IMP; inositol; inosine; cystine; leukotriene B4; leukotriene C4; LTD4; leukotriene E4; limonene; maltose; methanol; L-metanephrine; methylglyoxal; NAD+; NADP+; nicotinamide; NO; norepinephrine sulfate; O2-; 9-O-acetylated-GD3; 9-O-acetylated-GT3; omeprazole; (1R,2S)-naphthalene 1,2-oxide; phenylacetylglutamine; progesterone; prostaglandin D2; prostaglandin E1; prostaglandin E2; prostaglandin F2alpha; pyridoxamine; pyridoxal; ribitol; retinoate; retinoyl-glucuronide; ribose; (S)-3-sulfolactate; sphinganine-1-phosphate; sphingosine-1-phosphate; serotonin; succinate; sucrose; taurine; thiocyanate; THF; thymidine; thyroxine; triiodothyronine; testosterone; testosterone glucuronide; thiosulfate; thromboxane A2; UDP; UMP; uracil; urea; uridine; UTP; vitamin D2; vitamin D3; XTP; estriol; etiocholanolone; D-ornithine; D-arginine; D-ribulose; creatinine; glucose-1,6-bisphosphate; L-iduronic acid; D-glucitol; orotate; pyridoxal-phosphate; xanthurenate; homovanillate; G00082; V3(NeuAc)2-Gb5Cer; coproporphyrin I; coproporphyrin III; gpi_sig; dgpi_prot heparan sulfate; dem2emgacpail_prot heparan sulfate; spermine; dolichol.

Boundary reactions, extracellular, both ways: glycogen; adrenic acid; eicosanoate; arachidonate; ATP; DPA; DHA; 1,2-diacylglycerol-LD-TAG pool; dihomo-gamma-linolenate; omega-3-arachidonic acid; elaidate; (S)-Glycerate; palmitate; palmitolate; cerotic acid; histamine; margaric acid; lignocerate; gamma-linolenate; 2-lysolecithin pool; 1-acylglycerol-3P pool; nervonic acid; stearate; oleate; PC-LD pool; PG-CL pool; Phytanate; PS-LD pool; pentadecylic acid; retinyl-ester; stearidonic acid; TAG-VLDL pool; (6Z,9Z,12Z,15Z,18Z,21Z)-THA; (6Z,9Z,12Z,15Z,18Z)-TPA; EPA; myristic acid; cis-vaccenic acid; 4-aminobutanal; CTP; dGMP; dGTP; glycerone; DHAP; FAD; formaldehyde; glucose-1-phosphate; 3-keto-beta-D-galactose; lactose-6-phosphate; 3-ketolactose; uroporphyrinogen I; coproporphyrinogen I; GM2; GM1; PRPP; UDP-glucose; CDP; Chenodeoxycholate; taurolithocholate; glycolithocholate; tauroursodeoxycholate; glycoursodeoxycholate; sulfochenodeoxycholate; lithocholate; ursodeoxycholate; sulfoglycolithocholate; sulfotaurolithocholate; prostaglandin A1; prostaglandin A2; prostaglandin B2; prostaglandin E3; prostaglandin F1alpha; hypothiocyanite; Cyanosulfurous Acid Anion; Cyanate; hypochlorite; nitryl-chloride; gamma-CEHC-glucuronide; gamma-carboxyethyl-hydroxychroman; ceramide pool; hepoxilin A3; 3-Hydroxy Butyryl Carnitine; 3-Hydroxydodecanoylcarnitine; 3-Hydroxydecanoylcarnitine; 3-Hydroxyhexadecenoylcarnitine; 3-Hydroxyhexadecanoylcarnitine; 3-Hydroxy-Isovaleryl Carnitine; 3-Hydroxyoctadecadienoylcarnitine; 3-Hydroxyoctadecanoyl Carnitine; 3-Hydroxy-Tetradecanoyl Carnitine; 3-Hydroxy Tetradecenoyl-7-Carnitine; 3-Hydroxy Trans7,10-Hexadecadienoyl Carnitine; 3-Hydroxy Trans5,8Tetradecadienoyl Carnitine; Decanoyl Carnitine; Sebacoyl Carnitine; Dodecanedioyl Carnitine; Hexadecanedioic Acid Mono-L-Carnitine Ester; O-butanoylcarnitine; Tiglyl Carnitine; Glutaryl Carnitine; Hexanoyl Carnitine; Adipoyl Carnitine; L-octanoylcarnitine; Suberyl Carnitine; cis-erucic acid; behenic acid; Isovaleryl Carnitine; trans-4-hydroxy-L-proline; carnosine; 3alpha,12alpha-dihydroxy-5beta-cholanate; Glycylsarcosine; taurodeoxycholate; FMN; ubiquinone; ubiquinol; 4-hydroxyphenylpyruvate; 3-methyl-2-oxobutyrate; 2-oxo-3-methylvalerate; 4-methyl-2-oxopentanoate; 5-methylthioadenosine; 5-oxoproline; SAH; anthranilate; N-carbamoyl-L-aspartate; 2-phospho-D-glycerate; 5-hydroxyindoleacetate; phosphocholine; L-cystathionine; dimethylglycine; ethanolamine-phosphate; sn-glycerol-3-PC; glyceraldehyde; guanidinoacetate; homocysteine; isocitrate; 4-hydroxy-2-quinolinecarboxylic acid; L-2-aminoadipate; kynurenine; PEP; quinolinate; xanthosine; 3-phospho-D-glycerate; 3-hydroxyanthranilate; UDP-glucuronate; 3-hydroxy-L-kynurenine; sn-glycerol-3-phosphate; argininosuccinate; O-acetylcarnitine; O-propanoylcarnitine; (6Z,9Z)-octadecadienoylcarnitine; octadecenoylcarnitine(5).

Boundary reactions, extracellular, both ways: stearoylcarnitine; L-palmitoylcarnitine; 8,9-EET; 12(S)-HPETE; 15(S)-HPETE; 15-Keto-Prostaglandin F2A; 4-hydroxyphenyllactate; 3-hydroxyisobutyrate; hydracrylate; 3-(3-Hydroxy-Phenyl)Propionate Hydroxy Derivative Glucuronide; 3-Methylhistidine; 4-acetamidobutanoate; gamma-butyrobetaine; dihydrothymine; 5,6-Dihydrouracil; 5(S)-HPETE; provitamin D3; Acetyl-Glycine; N-acetylornithine; Adipic Acid; SAM; (S)-2-aminobutanoate; 13(S)-HPODE; 5(S)-HETE; prostaglandin J2; lipoxin A4; anandamide; 5,6-EET; 11,12-EET; 14,15-EET; 9(10)-EpOME; 12(13)-EpOME; 6-oxo-prostaglandin F1alpha; beta-hydroxy-beta-methylbutyrate; 3-O-methyldopa; 6-trans-LTB4; 15(S)-HETrE; 15-deoxy-PGD2; androsterone sulfate; 15(S)-HEPE; leukotriene B5; 14,15-DiHETE; cortisone; Dodecanedioic Acid; methylmalonate; Hexadecanediocacid; homogentisate; Homocitrulline; hexanoyl-CoA; linoleic-carnitine; L-pipecolate; (R)-mevalonate; L-hydroxylysine; Sebacicacid; Suberic Acid; N6,N6,N6-trimethyl-L-lysine; tetradecenoylcarnitine(5); thromboxane B2; urocanate; 10-HETE; 3-(3-Hydroxy-Phenyl)Propionate; 3-methoxytyramine; 5-aminolevulinate; D-Arabitol; allantoin; cis-gondoic acid; lauric acid; glycolate; phenylacetate; 3-phosphoserine; (9E)-tetradecenoic acid; hippurate; benzoate; P-Cresol; P-Cresol Sulfate; normetanephrine; 16alpha-hydroxyestrone; retinal; maltotetraose; dihydrobiopterin; tetrahydrobiopterin; Threonyl-Glutaminyl-Glutamate; SM pool; L-Homocystine; F1alpha; N-acetylgalactosamine; N-acetylneuraminate; azelaic acid; 3alpha,7alpha-dihydroxy-5beta-cholestanate; 3alpha,7alpha,12alpha-trihydroxy-5beta-cholestanate; 7alpha-hydroxycholest-4-en-3-one; 7-Ketolithocholate; 2-oxobutyrate; D-gluconic acid; fumarate; Glycylleucine; malate; PPi; indoleacetate; NH4+; galactitol; glucuronate; putrescine; spermidine; xanthine; 4-hydroxybenzoate; 3,4-dihydroxyphenylacetate; phenylpyruvate; tyramine; 2-hydroxyphenylacetate; lanosterol; vanillylmandelate; glyoxalate; isovalerylglycine; Succinylacetone; 2-Hydroxy-Isovalerate; 2-Methyl-3-Hydroxy-Valerate; 3-Hydroxy-3-Methyl-Glutarate; 3-Hydroxy-Glutarate; 4-Hydroxy-Butyrate; N-acetyl-L-cysteine; 4-coumarate; 15(R)-HEPE; ecgonine-methyl ester; 12-hydroxy-arachidonate; 18-hydroxy-arachidonate; squalene; 5-guanidino-2-oxopentanoate; 4-androstene-3,17-dione; dehydroepiandrosterone; 5alpha-androstane-3,17-dione; 5alpha-androstane-3alpha,17beta-diol; estrone; 2-hydroxyestrone; 2-methoxyestradiol-17beta; 21-hydroxyallopregnanolone; 11-deoxycortisol; 11-deoxycorticosterone; pregnenolone; allopregnanolone; 17alpha-hydroxyprogesterone; 17alpha-hydroxypregnenolone; 5alpha-pregnane-3,20-dione; pregnenolone sulfate; 17alpha-hydroxypregnenolone sulfate; 24-hydroxycholesterol; 26-hydroxycholesterol; 25-hydroxycholesterol; desmosterol; cholesterol-sulfate.

Boundary reactions, extracellular, both ways: 3-iodo-L-tyrosine; 3,5-diiodo-L-tyrosine; 13-cis-retinoate; 9-cis-retinoate; 2,5-dihydroxybenzoate; 3,4-dihydroxymandelate; formyl-N-acetyl-5-methoxykynurenamine; peroxynitrite; (18R)-HEPE; 5(S)-HEPE; 5,15-DiHETE; 11-dehydro-thromboxane B2; 4-hydroxy-2-nonenal; homocysteine-thiolactone; gamma-glutamyl-cysteine; N8-acetylspermidine; 5-methoxytryptophol; melatonin; 6-hydroxymelatonin; tryptamine; picolinic acid; salsolinol; uroporphyrin I; N-methylhistamine; porphobilinogen; 1,3-diaminopropane; methylamine; propane-1,2-diol; L-xylulose; D-xylulose; malonic-dialdehyde; sphingosine; hexadecenoylcarnitine(9); imidazole-4-acetate; 5-hydroxytryptophol; 5,10-methylene-THF; protoporphyrin; aminoacetone; quinonoid dihydrobiopterin; sphinganine; selenomethionine; N1-acetylspermidine; calcitriol; pristanic acid; 12,13-hydroxyoctadec-9(z)-enoate; 9,10-hydroxyoctadec-12(Z)-enoate; fructose-1,6-bisphosphate; cocaine; 5-amino-2-oxopentanoic acid; apoE; Dopamine 4-O-Sulphate; Dopamine-4-O-Glucuronide; Dopamine-3-O-Glucuronide; 5-S-glutathionyl-dopamine; 1,2-dehydrosalsolinol; GD3; glucosylceramide pool; GM3; 3,4-Dihydroxyphenylethanol; PI pool; 12(S)-HHT; 5-S-glutathionyl-L-dopa; Galactosyl Glucosyl Ceramide; GA1; NADH; Ursodeoxycholic acid 3-sulfate; 3'-S-hydroxy-pravastatin; 3'-S-hydroxy-pravastatin-tetranor; acetaminophen/paracetamol; allopurinol; desacyl dehydro-pravastatin; oxypurinol; pravastatin; sulphate-conjugate-acetaminophen; 2-arachidonoylglycerol; TAG-chylomicron pool; (10Z)-heptadecenoic acid; (11Z,14Z)-eicosadienoic acid; (11Z,14Z,17Z)-eicosatrienoic acid; (13Z)-eicosenoic acid; (13Z,16Z)-docosadienoic acid; (7Z)-tetradecenoic acid; 10,13,16-docosatriynoic acid; 12,15,18,21-tetracosatetraenoic acid; 13,16,19-docosatrienoic acid; 8,11-eicosadienoic acid; 9-eicosenoic acid; 9-heptadecylenic acid; cis-cetoleic acid; henicosanoic acid; mead acid; nonadecylic acid; physeteric acid; tricosanoic acid; tridecylic acid; ximenic acid; retinyl palmitate; biomass; chenodiol; LacCer pool; steroids; xenobiotics; arachidonate derivatives.

Boundary reactions, extracellular, closed by default: chylomicron; SMCFA-blood-pool; undecylic acid; NEFA blood pool in; VLDL; HDL; LDL; chylomicron remnant; VLDL remnant; HDL remnant; NEFA blood pool out; phospholipids extracellular pool; PNP; lactose; thiamin-P; thiamin-PPP; heme; dihydroneopterin; biocytin; heparan sulfate proteoglycan; chondroitin sulfate A (GalNAc4S-GlcA) proteoglycan; chondroitin sulfate E (GalNAc4,6diS-GlcA) proteoglycan; hyaluronan biosynthesis, precursor 1; LPL; ADP-ribose; iodide; chitin-component; selenate; 1-organyl-2-lyso-sn-glycero-3-phosphocholine; 10-formyl-THF; 10-formyl-THF-glu(5); 10-formyl-THF-glu(6); 10-formyl-THF-glu(7); fatty acid pool; (24R)-24,25-dihydroxycalciol; 4-nitrocatechol; 4-hydroxy-tolbutamide; 4-nitrophenyl-sulfate; pentaglutamyl-folate(THF); 6beta-hydroxytestosterone; hexaglutamyl-folate(THF); heptaglutamyl-folate(THF); type III A glycolipid; type IIIAb; N-acetylglucosamine; acetylcholine; sialyl(1,3)-sialyl(2,6)-galactosylgloboside; sialyl(2,3)-sialyl(2,6)-galactosylgloboside; VI3NeuAc-nLc6Cer; 1-alkyl-2-lysoglycerol-3-phosphocholine; alpha-pinene-oxide; (+)-alpha-pinene; bilirubin-bisglucuronoside; bilirubin-monoglucuronoside; CMP; coumarin; deoxyadenosine; digalactosylceramidesulfate; deoxyinosine; ebastine; hydroxylated-ebastine; estrone-glucuronide; III3Fuc-nLc6Cer; glycolipid; fucacgalfucgalacglcgalgluside heparan sulfate; IV3NeuAc,III3Fuc-nLc4Cer; IV3Neu5Ac,III4Fuc-Lc4Cer; fucfuc132galacglcgal14acglcgalgluside heparan sulfate; fucfucfucgalacglcgal14acglcgalgluside heparan sulfate; lacto-N-fucopentaosyl-III-ceramide; fucgalfucgalacglcgalgluside heparan sulfate; fucosyl-galactosylgloboside; gal-glcnac-gal-globoside; galfuc12gal14acglcgalgluside heparan sulfate; galfucgalacglcgal14acglcgalgluside heparan sulfate; galgalfucfucgalacglcgalacglcgal14acglcgalgluside heparan sulfate; galgalgalthcrm heparan sulfate; (5-L-glutamyl)-L-amino acid; GD1c; GP1c; GP1calpha; GQ1b; GQ1balpha; guanine; umbelliferone; 6-hydroxypaclitaxel; IDP; leukotriene A4; maltotriose; 3-mercaptolactate-cysteine-disulfide; nifedipine; hydroxy-nifedipine; hydroxide; [protein]-L-lysine; perillyl alcohol; sphingosylphosphorylcholine; starch structure 1; starch structure 2; D-tagatose; paclitaxel; thymine; tolbutamide; trehalose; 3,5,3-triiodothyronine-4-sulfate; testosterone sulfate; tyramine-O-sulfate; 12-hydroxydodecanoic acid; 14-hydroxytetradecanoic acid; 16-hydroxyhexadecanoic acid; 19-hydroxytestosterone; galactosylglycerol; maltodecaose; phenylacetylglycine; itaconate; ADP-glucose; ADP-mannose; hyodeoxycholate; glycodeoxycholate; 4-nitrophenyl-phosphate; 5-L-gamma-glutamyl; agmatine; G00022; G00032; G00086; N-acetyl-D-mannosamine; spermine dialdehyde; G00040; G00079; G00083; n5m2masn; glcnac-alpha-1,4-core 2; 3-deoxy-D-glycero-D-galacto-2-nonulosonic acid; eumelanin; core 5; core 7; core 8; mem2emgacpail_prot heparan sulfate; 4-hydroxyretinoic acid; m3gacpail_prot heparan sulfate; albumin; Fatty Acid 9-Cis-Retinol; ceramide-1P pool; (4Z,7Z,10Z,13Z,16Z)-DPA; Ley Glycolipid; Leb Glycolipid; glycogenin G4G7; Glycogen, Structure 4 (Glycogenin-1,6-{2[1,4-Glc], [1,4-Glc]}); Glycogen, Structure 5 (Glycogenin-2[1,4-Glc]); (6Z,9Z)-octadecadienoic acid; PE-LD pool.

Boundary reactions, extracellular, closed by default: (9Z,12Z,15Z,18Z,21Z)-TPA; (9Z,12Z,15Z,18Z)-TTA; cholesterol-ester pool; cholest-5-ene-3beta,7alpha,24(S)-triol; cholest-5-ene-3beta,7alpha,25-triol; cholest-5-ene-3beta,7alpha,27-triol; 6-[(1S,2R)-1,2-dihydroxy-3-triphosphooxypropyl]-7,8-dihydropterin; dTMP; dTTP; isomaltose; gamma-glutamyl-beta-cyanoalanine; gamma-glutamyl-3-aminopropiononitrile; prostaglandin H2; prostaglandin I2; dTDP; L-3-cyanoalanine; antichymotrypsin; antitrypsin; apoA1; fibrinogen; haptoglobin; plasminogen; prothrombin; MAM00186s; chitobiose; reverse triiodthyronine; prostaglandin B1; prostaglandin C1; prostaglandin C2; prostaglandin G2; malonyl-CoA; eicosanoyl-CoA; CoA; 3-oxodocosanoyl-CoA; spermine monoaldehyde; spermidine monoaldehyde 2; spermidine dialdehyde; spermidine monoaldehyde 1; maltopentaose; beta-casomorphin; beta-casomorphin (1-6); neocasomorphin; neocasomorphin (1-5); apelin-13; apelin-(1-12); maltoheptaose; maltononaose; 2,3-cyclic-UMP; 3-UMP; kinetensin; kinetensin 1-7; kinetensin 1-8; neuromedin N; neuromedin N(1-4); kinetensin 1-3; kinetensin 4-8; N-acetyl-seryl-aspartyl-lysyl-proline; N-acetyl-seryl-aspartate; lysyl-proline; UDP-galactose; D-galactosyl-N-acylsphingosine; alloxan; alpha-CEHC-glucuronide; 3-carboxy-alpha-chromanol; Malonyl Carnitine; Succinyl Carnitine; Lauroyl Carnitine; Docosanedioicacid; Tetradecadienoyl Carnitine; D-alanyl-D-alanine; Beta-Glucans; Beta Glucan-Glycocholate Complex; Beta Glucan-Taurocholic Acid Complex; Beta Glucan-Taurodeoxycholic Acid Complex; Glycyl-Glycine; Gums; Guar Gum-Deoxyxholic Acid Complex; Guar Gum-Glycocholate Complex; Guar Gum-Taurocholic Acid Complex; Leucyl-Glycine; Leucylleucine; Pectin; Pectin-Deoxycholic Acid Complex; Pectin-Glycocholate Complex; Pectin-Taurocholic Acid Complex; Psyllium; Psillium-Glycocholic Acid Complex; Psyllium-Taurocholic Acid Complex; Psyllium-Taurodeoxycholic Acid Complex; S-Sulfo-L-Cysteine; cysteamine; dephospho-CoA; hypotaurine; phosphopantetheine; pantetheine; AICAR; 3-ureidopropionate; dCMP; xanthosine-5-phosphate; nicotinate ribonucleotide; orotidine-5-phosphate; palmitoleoyl-carnitine; 3-Methyl-Thio-Propionate; 21-hydroxypregnenolone; 2-oxoadipate; 3-ureidoisobutyrate; Acetyl-L-Lysine; Acetyl-Threonine; 2-Hydroxyadipic Acid; 19-Hydroxyandrost-4-Ene-3,17-Dione; biliverdin; N-acetylmethionine; lipoxin B4; N-acetyl-L-alanine; N-acetyl-L-asparagine; 5,12,20-TriHETE; (9E)-octadecenoylcarnitine; N-formimino-L-glutamate; homocarnosine; 20-COOH-LTB4; 20-OH-LTB4; inositol-1-phosphate; N-acetyl-L-aspartate; N-(omega)-hydroxyarginine; saccharopine; Cia-5,8, Tetradecadienoic Acid; threonate; 1-Vaccenoyl-Cholesterol, Cholesterol-Ester (18:1, Delta 11); 1-Linoleoyl-Cholesterol, Cholesterol-Ester (18:2, Delta 9, 12); 1-Gamma-Linolenoyl-Cholesterol, Cholesterol-Ester (18:3, Delta 6, 9, 12); Cholesteryl Arachidonate, Cholesterol-Ester (20:4, Delta 5,8,11,14); 1-Timnodnoyl-Cholesterol, Cholesterol-Ester (20:5, Delta 5,8,11,14,17); Cholesteryl Docosahexanoate, Cholesterol-Ester (22:6, Delta 4,7,10,13,16,19); Acetyl Isoleucine (Chemspider Id: 9964364); N-Acetylleucine; Acetylhomoserine; Phenylacetylglycine_phacgly; N-acetyl-L-glutamate; Glycerol 2-Phosphate; L-cysteate; OAA; Phenyllactate; L-Prolinylglycine; Alanyl-Arginyl-Cysteine; Alanyl-Arginyl-Glycine; Alanyl-Asparaginyl-Leucine; Alanyl-Glycyl-Lysine; Alanyl-Histidyl-Alanine; Alanyl-Lysine-Threonine; Arginyl-Alanyl-Alanine.

Boundary reactions, extracellular, closed by default: Arginyl-Alanine-Phenylalanine; Arginyl-Alanyl-Threonine; Arginyl-Arginine; Arginyl-Arginyl-Lysine; Arginyl-Arginyl-Metheonine; Arginyl-Cystinyl-Glycine; Arginyl-Cystinyl-Serine; Arginyl-Glutamyl-Glutamate; Arginyl-Glutamyl-Proline; Arginyl-Glycyl-Glycine; Arginyl-Histidyl-Threonine; Arginyl-Leucyl-Phenylalanine; Arginyl-Lysyl-Aspartate; Arginyl-Phenylalanine-Arginine; Arginyl-Prolyl-Methionine; Arginyl-Prolyl-Threonine; Arginyl-Seryl-Serine; Argtyrval; Arginyl-Valyl-Cysteine; Arginyl-Valyl-Tryptophan; Asparaginyl-Asparaginyl-Arginine; Asparaginyl-Cysteinyl-Cysteine; Asparaginyl-Methionyl-Proline; Asparaginyl-Phenylalanyl-Aspartate; Asparaginyl-Phenylalanyl-Cysteine; Asparaginyl-Tyrosyl-Glycine; Asparaginyl-Tyrosyl-Phenylalanine; Asparaginyl-Tyrosyl-Threonine; Asparaginyl-Alanyl-Arginine; Aspartyl-Asparaginyl-Glutamate; Aspartyl-Glutamate; Aspartyl-Glutamyl-Proline; Aspartyl-Glutamyl-Tryptophan; Aspartyl-Histidyl-Cysteine; Aspartyl-Histidyl-Proline; Aspartyl-Lysyl-Glutamate; Aspartyl-Lysyl-Histidine; Aspartyl-Methionyl-Aspartate; Aspartyl-Prolyl-Lysine; Aspartyl-Valyl-Asparagine; Cystyl-Asparaginyl-Methionine; Cystyl-Aspartyl-Phenylalanine; Cystyl-Cysteine; Cystyl-Glutaminyl-Methionine; Cystyl-Glutamyl-Histidine; Cystyl-Glutamyl-Tryptophan; Cystyl-Leucyl-Threonine; Cystyl-Seryl-Methionine; Cystyl-Tyrosyl-Asparagine; Glutaminyl-Asparaginyl-Glutamine; Glutaminyl-Histidyl-Histidine; Glutaminyl-Histidyl-Lysine; Glutaminyl-Lysyl-Lysine; Glutaminyl-Lysyl-Tryptophan; Glutaminyl-Prolyl-Glutamate; Glutaminyl-Tryptophanyl-Glutamate; Glutaminyl-Tyrosyl-Leucine; Glutaminyl-Arginyl-Leucine; Glutaminyl-Asparaginyl-Leucine; Glutamyl-Glutamate; Glutamyl-Isoleucyl-Lysine; Glutamyl-Leucine; Glutamyl-Methionine; Glutamyl-Methioninyl-Histidine; Glutamyl-Threonine; Glutamyl-Threonyl-Lysine; Glutamyl-Tryptophanyl-Alanine; Glycyl-Histidyl-Asparagine; Glycyl-Histidyl-Lysine; Glycyl-Lysyl-Cysteine; Glycyl-Lysyl-Phenylalanine; Glycyl-Tyrosyl-Lysine; Glycyl-Valyl-Histidine; Histidyl-Arginyl-Cysteine; Histidyl-Arginyl-Serine; Histidyl-Aspartate; Histidyl-Cystyl-Cysteine; Histidyl-Glutaminyl-Alanine; Histidyl-Glutamate; Histidyl-Glutamyl-Glutamine; Histidyl-Lysyl-Lysine; Histidyl-Histidyl-Lysine; Histidyl-Lysyl-Alanine; Histidyl-Lysyl-Glutamate; Histidyl-Lysyl-Isoleucine; Histidyl-Lysyl-Threonine; Histidyl-Lysyl-Valine; Histidyl-Methionine; Histidyl-Methionyl-Glutamine; Histidyl-Phenylalanyl-Arginine; Histidyl-Prolyl-Lysine; Histidyl-Tryptophanyl-Histidine; Isoleucyl-Arginyl-Isoleucine; Isoleucyl-Asparaginyl-Histidine; Isolecyl-Aspartate; Isolecyl-Glutaminyl-Glutamate; Isolecyl-Glycyl-Arginine; Isolecyl-Prolyl-Lysine; Isolecyl-Seryl-Arginine; Isolecyl-Tryptophanyl-Tyrosine; Leucyl-Alanyl-Arginine; Leucyl-Asparaginyl-Aspartate; Leucyl-Aspartyl-Lysine; Leucyl-Leucyl-Tryptophan; Leucyl-Proline; Leucyl-Prolyl-Arginine; Leucyl-Seryl-Tryptophan; Leucyl-Tryptophan; Leucyl-Tryptophanyl-Arginine; Leucyl-Tyrosyl-Tyrosine; Leucyl-Valine; Lysyl-Arginyl-Leucine; Lysyl-Cysteinyl-Histidine; Lysyl-Glutaminyl-Phenylalanine; Lysyl-Glutamyl-Glutamate; Lysyl-Lysyl-Lysine; Lysyl-Phenylalanyl-Isoleucine; Lysyl-Tryptophanyl-Arginine; Lysyl-Tyrosyl-Isoleucine; Lysyl-Valyl-Phenylalanine; Lysyl-Valyl-Tryptophan; Methionyl-Arginyl-Leucine; Methionyl-Asparaginyl-Tyrosine; Methionyl-Glutaminyl-Tyrosine; Methionyl-Glycyl-Arginine; Methionyl-Histidyl-Lysine; Methionyl-Methionyl-Isoleucine; Methionyl-Phenylalanyl-Arginine; Methionyl-Tryptophanyl-Phenylalanine; Phenylalanyl-Asparaginyl-Methionine; Phenylalanyl-Aspartate; Phenylalanyl-Glutaminyl-Phenylalanine; Phenylalanyl-Leucine; Phenylalanyl-Leucyl-Aspartate; Phenylalanyl-Leucyl-Histidine; Phenylalanyl-Lysyl-Alanine; Phenylalanyl-Lysyl-Proline; Phenylalanyl-Phenylalanine; Phenylalanyl-Phenylalaninyl-Asparagine; Phenylalanyl-Phenylalaninyl-Threonine; Phenylalanyl-Prolyl-Arginine; Phenylalanyl-Seryl-Tryptophan; Phenylalanyl-Threonyl-Lysine; Phenylalanyl-Tryptophanyl-Leucine; Phenylalanyl-Tyrosine; Phenylalanyl-Tyrosinyl-Glutamine; Phenylalanyl-Tyrosinyl-Lysine; Prolyl-Arginyl-Aspartate; Prolyl-Arginyl-Cysteine; Prolyl-Asparaginyl-Cysteine.

Boundary reactions, extracellular, closed by default: Prolyl-Cysteine; Prolyl-Glutaminyl-Proline; Prolyl-Glutamatsyl-Lysine; Prolyl-Histidine; Prolyl-Histidyl-Tyrosine; Prolyl-Leucyl-Arginine; Prolyl-Lysyl-Proline; Prolyl-Phenylalanine; Prolyl-Prolyl-Arginine; Prolyl-Prolyl-Proline; Prolyl-Tryptophanyl-Lysine; Prolyl-Tryptophanyl-Threonine; Prolyl-Valyl-Glutamine; Seryl-Arginyl-Alanine; Seryl-Arginyl-Tryptophan; Seryl-Cysteinyl-Arginine; Seryl-Glycyl-Glutamate; Seryl-Lysyl-Histidine; Seryl-Phenylalanyl-Lysine; Seryl-Tryptophanyl-Histidine; Threonyl-Arginyl-Tyrosine; Threonyl-Asparaginyl-Tyrosine; Threonyl-Glutaminyl-Tyrosine; Threonyl-Histidinyl-Histidine; Threonyl-Isoleucyl-Arginine; Threonyl-Methionyl-Arginine; Threonyl-Phenylalanyl-Arginine; Threonyl-Seryl-Arginine; Threonyl-Threonyl-Arginine; Threonyl-Tyrosyl-Methionine; Tryptophanyl-Alanyl-Proline; Tryptophanyl-Arginyl-Alanine; Tryptophanyl-Aspartyl-Aspartate; Tryptophanyl-Glutaminyl-Glutamine; Tryptophanyl-Glutamyl-Glycine; Tryptophanyl-Glutamyl-Leucine; Tryptophanyl-Glutamyl-Proline; Tryptophanyl-Glutamyl-Tyrosine; Tryptophanyl-Glycyl-Leucine; Tryptophanyl-Glycyl-Phenylalanine; Tryptophanyl-Glycyl-Valine; Tryptophanyl-Histidyl-Methionine; Tryptophanyl-Isoleucyl-Lysine; Tryptophanyl-Isoleucyl-Tryptophan; Tryptophanyl-Leucyl-Valine; Tryptophanyl-Lysine; Tryptophanyl-Methionyl-Arginine; Tryptophanyl-Methionyl-Valine; Tryptophanyl-Phenylalanine; Tryptophanyl-Prolyl-Glycine; Tryptophanyl-Prolyl-Leucine; Tryptophanyl-Prolyl-Valine; Tryptophanyl-Seryl-Tyrosine; Tryptophanyl-Threonyl-Glutamate; Tryptophanyl-Threonyl-Isoleucine; Tryptophanyl-Threonyl-Tyrosine; Tryptophanyl-Tyrosyl-Glutamine; Tryptophanyl-Tyrosyl-Tyrosine; Tryptophanyl-Valyl-Aspartate; Tyrosyl-Alanine; Tyrosyl-Alaninyl-Phenylalanine; Tyrosyl-Arginyl-Glutamate; Tyrosyl-Arginyl-Serine; Tyrosyl-Aspartyl-Arginine; Tyrosyl-Cysteinyl-Glycine; Tyrosyl-Cysteinyl-Threonine; Tyrosyl-Glutamate; Tyrosyl-Leucyl-Arginine; Tyrosyl-Phenylalanyl-Tyrosine; Tyrosyl-Threonine; Tyrosyl-Tryptophanyl-Phenylalanine; Tyrosyl-Tyrosine; Tyrosyl-Valyl-Methionine; Valyl-Arginyl-Glycine; Valyl-Histidyl-Asparagine; Valyl-Leucyl-Phenylalanine; Valyl-Lysyl-Tyrosine; Valyl-Phenylalanyl-Arginine; Valyl-Prolyl-Tryptophan; Valyl-Seryl-Arginine; Valyl-Tryptophanyl-Phenylalanine; Valyl-Tryptophanyl-Valine; Valyl-Valine; Tryptophanyl-Glycyl-Aspartate; Hexanoate (N-C6:0); core 4; glcnac-alpha-1,4-core 1; de-Fuc form of PA6 (wo peptide linkage); creatine-phosphate; cis-aconitate; O-methylhippurate; glycogenin G4G4; 5beta-cholestane-3alpha,7alpha,26-triol; 7alpha,12alpha-dihydroxycholest-4-en-3-one; Glycyl-Phenylalanine; Glycylproline; D-glucarate; maltohexaose; 2-methylbutyrylglycine; 3-methylcrotonoylglycine; N-Acetyl-Tyrosine; Vanil-Lactate; N-Acetylvanilalanine; 2-Hydroxy-3-Methyl-Valerate; 2-Methyl-3-Hydroxy-Butyrate; 3-Methyl-Glutaconate; 3-Methyl-Glutarate; Propionyl-Glycine; Mevalonate-Lactone; Tiglyl Glycine; Glutaconate; 3-Hydroxyisovaleric Acid; 3-Hydroxy-Adipate; 3-Hydroxy-Sebacic Acid; 3-Hydoxy-Suberic Acid; 5-Hydroxyhexanoic Acid; 7-Hydroxy-Octanoate; Ethylmalonic Acid; Hexanoyl-Glycine; Methyl-Succinate; Suberyl-Glycine; 7Z,10Z-Hexadecadienoic Acid; (Z,Z,Z)-7,10,13-Hexadecatrienoic Acid; Trans-Delta-2-Heptadecanoic Acid; Trans,Cis,Cis-2,11,14-Eicosatrienoic Acid; 5,8,11,14,17-Eicosapentenoic Acid; isobutyrylglycine; succinate semialdehyde; 16alpha-hydroxydehydroepiandrosterone; 2-hydroxyestradiol-17beta; 2-methoxyestrone; cholesterol-ester-palm; 15-deoxy-prostaglandin J2; N-methylsalsolinol; S-adenosylmethioninamine; apoB100; apoC1; apoC2; apoC3; 4-S-Glutathionyl-5,6-Dihydroxyindoline; 5-S-Cysteinyldopamine; 6,7-dihydroxy-1,2,3,4-tetrahydroisoquinoline; CMP-N-acetylneuraminate; GD2; GD1a; 5-S-Cysteinylglycine Dopa; 5-S-cysteinyldopa; Ganglioside Gm1; GM1b; GD1b.

Boundary reactions, extracellular, closed by default: GT1b; 3-Dehydrochenodeoxychollyc acid; 7oxo-3alpha-hydroxy-5beta-cholan-24-oic acid; 3-Dehydrocholic acid; 3oxo-7alpha,12alpha-Dihydroxy-5beta-cholan-24-oic acid; 3-dehydro-Deoxycholate; 3-dehydro-Lithocholate; Cholic acid-24glucuronide, CA-24G; Cholic acid 3-sulfate; Chenodeoxycholic acid-24glucuronide, CDCA-24G; Chenodeoxycholic acid-3glucuronide, CDCA-3G; Deoxycholic acid-24glucuronide, CDA-24G; Deoxycholic acid-3glucuronide, CDA-3G; Deoxycholic acid 3-sulfate; Glycocholic acid 3-sulfate; Glycochenodeoxycholic acid 3-sulfate; Glycodeoxycholic acid 3-sulfate; Glycoursodeoxycholic acid 3-sulfate; Hyocholic acid-24glucuronide, HCA-24G; Hyocholic acid-6glucuronide, HCA-6G; Hyodeoxycholic acid-24glucuronide, HDCA-24G; Hyodeoxycholic acid-6glucuronide, HDCA-6G; Hyocholic acid; gamma-Muricholate; Lithocholic acid-24glucuronide, CDCA-24G; Lithocholic acid-3glucuronide, CDCA-3G; Lithocholic acid 3-sulfate; Taurocholic acid 3-sulfate; Taurochenodeoxycholic acid 3-sulfate; Taurodeoxycholic acid 3-sulfate; Taurohyocholic acid; N-(3alpha,6alpha,7alpha-Trihydroxy-5beta-cholan-24-oyl)taurine; Tauroursodeoxycholic acid 3-sulfate; 12-HT or M-VI, 12-hydroxy tacrolimus; 13,31-O-Didesmethyl-tacrolimus; 13-O-desmethyl tacrolimus, 13-DMT or M-I; 1,4-Dihydroxy-midazolam; 13,15-O-didesmethyl tacrolimus; 15,31-O-Didesmethyl-tacrolimus; 15-DMT or M-III, 15-O-desmethyl tacrolimus; 1-hydroxy S-ibuprofen; 1-hydroxy S-ibuprofen-glucuronide; 1'-OH-midazolam-glucuronide; 1'-OH-midazolam; 2-hydroxy-atorvastatin-acid / ortho-hydroxy-atorvastatin acid; 2-hydroxy-atorvastatin-acyl-glucuronide; 2-hydroxy-atorvastatin-lactone / ortho-hydroxy-atorvastatin lactone; 2-hydroxy-atorvastatin-lactone-glucuronide; 2-hydroxy-R-ibuprofen; 2-hydroxy-S-ibuprofen; 2-hydroxy S-ibuprofen-glucuronide; 31-DMT or M-II, 31-O-desmethyl tacrolimus; 3'-alpha,5'beta-dihydroxy-pravastatin / 3'-alpha5'beta6'beta-trihydroxy pravastatin; 3',5'-dihydrodiol-simvastatin-lactone form; 3-hydroxy R-ibuprofen; 3-hydroxy S-ibuprofen; 3-hydroxy S-ibuprofen-glucuronide; 3''-hydroxy-lovastatin acid form; 3'-hydroxy-simvastatin-acid form; 3-alpha-iso-pravastatin; 3-hydroxy-acetaminophen; 4-beta-OH-gliclazide; 4-hydroxy-atorvastatin-acid / para-hydroxy-atorvastatin acid; 4-hydroxy-atorvastatin-lactone / para-hydroxy-atorvastatin lactone; 4-OH-midazolam-glucuronide; 4-OH-midazolam; 3-keto-5,6,-dihydroxy-pravastatin; 5,6-epoxy-3-alpha-iso-pravastatin; 5-hydroxy-fluvastatin; 5-hydroxy-fluvastatin-glucuronide; 6-alpha-OH-gliclazide; 6-beta-OH-gliclazide; 6-beta-OH-gliclazide-glucuronide; 6'-beta-carboxy-simvastatin-acid form; 6-epipravastatin; 6'-beta-hydroxy-lovastatin lactone form; 6'-beta-hydroxy-methyl-simvastatin-acid form; 6'-beta-hydroxy simvastatin acid; 6'-exomethylene-lovastatin-acid form; 6'-exomethylene-lovastatin lactone form; 6-hydroxy-fluvastatin; 6-hydroxy-fluvastatin-glucuronide; 7-alpha-OH-gliclazide; 7-beta-OH-gliclazide; 7-beta-OH-gliclazide-glucuronide; 7-hydroxy-3-alpha-iso-pravastatin; Acetaminophen glucuronide; acetaminophen-glutathione-conjugate; AM19 (cyclosporine); AM1A4N (cyclosporine); AM1Ac (cyclosporine); AM1A (cyclosporine); AM1AL (cyclosporine); AM1c4N9 (cyclosporine); AM1c9 (cyclosporine); AM1c (cyclosporine); AM1c-glucuronide (cyclosporine); AM1 (cyclosporine); AM4N9 (cyclosporine); AM4N (cyclosporine); AM9 (cyclosporine); atorvastatin-acid; atorvastatin-lactone; R-carboxy ibuprofen; S-carboxy ibuprofen; S-carboxy ibuprofen glucuronide; carboxy-gliclazide; cerivastatin; cerivastatin-M1; cerivastatin-M23; cerivastatin-M24; cyclosporine; cyclosporine-sulphate; cysteine-conjugate-acetaminophen; deoxy-fluvastatin-dinor; N-desisopropyl-fluvastatin; dehydro-gliclazide; 31-O-Desmethyl,19-Hydroxy,37, 39-Epoxy-tacrolimus; fluvastatin; des-isopropyl-dihydro-fluvastatin-tetranor; des-isopropyl-dihydro-fluvastatin-tetranor-glucuronide; glucuronide-conjugate of 3-methoxy-acetaminophen; Gliclazide; glucuronide-thiomethyl-acetaminophen conjugate; ibuprofen-R; ibuprofen-S; ibuprofen acyl glucuronide; 3'-hydroxy-iso-delta-4',5'-hydroxy acid form of lovastatin; Losartan-E3174/ losartan-M6; Losartan; Losartan-N1-glucuronide; Losartan-M1; Losartan-M2; Losartan-M4 (glucuronide derivative); Losartan-M5; Losartan-N2-glucuronide / Losartan-M7; lovastatin lactone form; Midazolam; Midazolam-glucuronide; acetaminophen-mercapturate-conjugate/N-acetyl-cysteine-acetaminophen; Methyl-hydroxy-gliclazide; N-desmethyl-rosuvastatin; acid metabolite of nifedipine; lactone form of nifedipine; Nitropyridine metabolite of nifedipine; hydroxy metabolite of nifedipine; oxypurinol-1-riboside; oxypurinol-7-riboside; des-isoproylpropionic-acid-fluvastatin; pitavastatin; pitavastatin-lactone; pitavastatin-M3; pravastatin glucuronide; rosuvastatin.

Boundary reactions, extracellular, closed by default: rosuvastatin-5S-lactone; sulphate-conjugate-3-methoxy-acetaminophen; simvastatin lactone form; simvastatin dihydroxy acid form; sulphate-conjugate of thiomethyl-acetaminophen; Tacrolimus; taurine conjugate of S-ibuprofen; threo-isomer of fluvastain; trans-lactone-fluvastatin; Torasemide; Torasemide-M1; Torasemide-M3; Torasemide-M5; triol metabolite of pravastatin; thiomethyl-sulphoxide-acetaminophen-glucuronide; thiomethyl-sulphoxide-acetaminophen-sulphate; 1-alpha,25-dihydroxyvitamin D2; 1,2-diacylglycerol-chylomicron pool; fatty acid-chylomicron pool; 1-acylglycerol-chylomicron pool; 1,2-diacylglycerol-VLDL pool; fatty acid-VLDL pool; 1-acylglycerol-VLDL pool; fatty acid-uptake pool; (13Z)-octadecenoic acid; (7Z)-octadecenoic acid; 10,13,16,19-docosatetraenoic acid; 7-palmitoleic acid; bile-PC pool; carbonate; 20-hydroxy-arachidonate; 1,2-diacylglycerol-LD-PC pool; N-formyl-L-glutamate; dehydrocholic acid; omega-muricholic acid; taurohyocholic acid; glycohyocholic acid; glycohyodeoxycholic acid; glycodehydrocholic acid; hyocholic acid; tauro-omega-muricholic acid; taurodehydrocholic acid; tauro-hyodeoxycholic acid.